Fructose and mannose metabolism in Actinobacillus pleuropneumoniae serovar 12 str 1096
Subsystem of AGORA2 Actinobacillus pleuropneumoniae serovar 12 str 1096, a genome-scale metabolic model of Actinobacillus pleuropneumoniae serovar 12 str 1096, version 2.01. It holds 18 reactions and 32 genes.

1. ATP:D-allose 6-phosphotransferase (A6PT)
   D-Allose + ATP ⇌ ADP + D-Allose 6-phosphate + H+  (cytosol)
   Genes: nagK [WP_005596465.1]

2. ATP:erythritol 4-phosphotransferase (ETLPT)
   ATP + Erythritol ⇌ ADP + D-Erythritol 4-phosphate  (cytosol)
   Genes: glpK [WP_005596375.1] or APPSER12_RS02045

3. Fructose-2, 6-Bisphosphate 2-Phosphatase (FBP26), EC 3.1.3.46
   beta-D-fructofuranose 2,6-bisphosphate(4-) + H2O → D-Fructose 6-phosphate + phosphate  (cytosol)
   Genes: APPSER12_RS08885

4. ADP:D-fructose-6-phosphate 1-phosphotransferase (ADP1P)
   ADP + D-Fructose 6-phosphate ⇌ AMP + D-Fructose 1,6-bisphosphate + H+  (cytosol)
   Genes: APPSER12_RS08520 or WP_005616070.1

5. mannitol-1-phosphate 5-dehydrogenase (M1PD), EC 1.1.1.17
   D-Mannitol 1-phosphate + NAD+ ⇌ D-Fructose 6-phosphate + H+ + NADH  (cytosol)
   Genes: (APPSER12_RS08310 or DRF63_RS08940 [WP_005599024.1]) or (APPSER12_RS08310 or DRF63_RS08940 [WP_005599024.1])

6. Mannose-6-Phosphate Isomerase (MAN6PI), EC 5.3.1.8
   D-Mannose 6-phosphate ⇌ D-Fructose 6-phosphate  (cytosol)
   Genes: APPSER12_RS07185 or WP_005602007.1

7. L-fucose isomerase (FCI), EC 5.3.1.25
   L-fucose ⇌ L-fuculose  (cytosol)
   Genes: WP_005616082.1 or APPSER12_RS08575

8. L-fuculokinase (FCLK), EC 2.7.1.51
   ATP + L-fuculose → ADP + L-Fuculose 1-phosphate + H+  (cytosol)
   Genes: APPSER12_RS08580 or WP_005616083.1

9. L-fuculose 1-phosphate aldolase (FCLPA), EC 4.1.2.17
   L-Fuculose 1-phosphate ⇌ Dihydroxyacetone phosphate + (S)-lactaldehyde  (cytosol)
   Genes: APPSER12_RS08590

10. D-Fructose 1-Phosphate D-Glyceraldehyde-3-Phosphate-Lyase (FBA2), EC 4.1.2.13
   D-Fructose 1-phosphate ⇌ Dihydroxyacetone phosphate + D-Glyceraldehyde  (cytosol)
   Genes: APPSER12_RS06345

11. Triokinase (TRIOK), EC 2.7.1.28
   ATP + D-Glyceraldehyde → ADP + Glyceraldehyde 3-phosphate + H+  (cytosol)
   Genes: WP_005614369.1 or APPSER12_RS00855

12. Fucokinase (FK), EC 2.7.1.52
   ATP + L-fucose → ADP + L-Fucose 1-phosphate + H+  (cytosol)
   Genes: WP_005614591.1 or APPSER12_RS01885

13. Hexokinase (D-Mannose:ATP) (HEX4), EC 2.7.1.1, 2.7.1.7
   ATP + D-Mannose → ADP + H+ + D-Mannose 6-phosphate  (cytosol)

14. Phosphomannomutase (PMANM), EC 5.4.2.8
   D-Mannose 1-phosphate ⇌ D-Mannose 6-phosphate  (cytosol)
   Genes: APPSER12_RS03275 or WP_005614903.1 or WP_005600716.1

15. salicylaldehyde:NAD+ oxidoreductase (SCALDOR)
   H2O + NAD+ + Salicylaldehyde ⇌ 2 H+ + NADH + Salicylic acid, o-Hydroxybenzoic acid  (cytosol)
   Genes: APPSER12_RS06215 or WP_005615615.1 or WP_005614242.1 or APPSER12_RS00155

16. xylose isomerase (XYLI2), EC 5.3.1.5
   D-glucose ⇌ D-Fructose  (cytosol)
   Genes: (xylA [WP_005599638.1] or APPSER12_RS09725) or (WP_005615473.1 or APPSER12_RS05805)

17. Hexokinase (D-Fructose:ATP) (HEX7), EC 2.7.1.1, 2.7.1.4
   ATP + D-Fructose → ADP + D-Fructose 6-phosphate + H+  (cytosol)

18. Ketohexokinase (KHK), EC 2.7.1.3
   ATP + D-Fructose → ADP + D-Fructose 1-phosphate + H+  (cytosol)
   Genes: APPSER12_RS07700

Genes: nagK, APPSER12_RS08520, WP_005616070.1, glpK, APPSER12_RS02045, APPSER12_RS06345, APPSER12_RS08885, WP_005616082.1, APPSER12_RS08575, APPSER12_RS08580, WP_005616083.1, APPSER12_RS08590, WP_005614591.1, APPSER12_RS01885, APPSER12_RS07700, APPSER12_RS08310, DRF63_RS08940, APPSER12_RS07185, WP_005602007.1, APPSER12_RS03275, WP_005614903.1, WP_005600716.1, APPSER12_RS06215, WP_005615615.1, WP_005614242.1, APPSER12_RS00155, WP_005614369.1, APPSER12_RS00855, xylA, APPSER12_RS09725, WP_005615473.1, APPSER12_RS05805